One subsystem of 214675.23.man (O2U/Lepto-Gluc-Metab), a genome-scale metabolic model of an organism or community that the file does not name: 3 reactions and 5 genes.
The model file names no subsystems; reactions are grouped by the subsystem or pathway that their identifiers have in BiGG, VMH, KEGG or MetaCyc, so a group may be only a fragment of its pathway.
Gene identifiers with a prefix, such as lil:LA_2632, appear to be sequence matches in KEGG and can belong to other species.

1. 1-deoxy-1-imino-D-erythrose 4-phosphate synthase, EC 2.2.1.1
   ribose-5-phosphate + Aminofructose 6-phosphate ⇌ Iminoerythrose 4-phosphate + Sedoheptulose7-phosphate  (cytosol)
   Genes: lil:LA_2632 or lil:LA_1585 or lil:LA_3219 or lil:LA_1586

2. carbamoyl-phosphate:ansamitocinoside-P-3 carbamoyltransferase, EC 2.1.3.-
   Carbamoylphosphate + AGP-3 ⇌ 4''-O-Carbamoyl ansamitocinoside P-3 + Phosphate  (cytosol)
   Genes: scb:SCAB_84021

3. carbamoyl-phosphate:20-O-methyl-19-chloroproansamitocin carbamoyltransferase, EC 2.1.3.-
   20-O-methyl-19-chloroproansamitocin + Carbamoylphosphate ⇌ N-desmethyl-4,5-desepoxy-maytansinol + Phosphate  (cytosol)
   Genes: scb:SCAB_84021

Subsystem: Biosynthesis of ansamycins